One subsystem of PlantCoreMetabolism v2.0.0 (cropsinsilico/tissue-specific-FBA-models), a genome-scale metabolic model of an organism or community that the file does not name: 3 reactions.

- Chorismate → Prephenate in the plastid. CHORISMATEMUT-RXN:Chorismate mutase (EC 5.4.99.5), no gene assigned.
- L-Glutamate + Prephenate → 2-KETOGLUTARATE + CPD-659 in the plastid. PREPHENATE-TRANSAMINE-RXN:glutamate-prephenate aminotransferase (EC 2.6.1.79), no gene assigned.
- CPD-659 + H+ → H2O + CARBON-DIOXIDE + L-Phenylalanine in the plastid. CARBOXYCYCLOHEXADIENYL-DEHYDRATASE-RXN:Carboxycyclohexadienyl dehydratase (EC 4.2.1.91), no gene assigned.

Subsystem: phenylalaninebiosynthesisII